One subsystem of Enterobacter_cloacae (RamanLab/Metabolic-Modelling-of-the-ISS-Microbiome), a genome-scale metabolic model of Enterobacter cloacae: 17 reactions and 4 genes.
The model file names no subsystems; reactions are grouped by the subsystem or pathway that their identifiers have in BiGG, VMH, KEGG or MetaCyc, so a group may be only a fragment of its pathway.

1. ATP:cob(I)yrinic acid-a,c-diamide Cobeta-adenosyltransferase, EC 2.5.1.17
   ATP + H+ + Cob(I)yrinate diamide <=> Triphosphate + Adenosyl cobyrinate diamide  (cytosol)
   Genes: B1H42_02215

2. ATP:cobinamide Cobeta-adenosyltransferase, EC 2.5.1.17
   ATP + H+ + Cobinamide <=> Triphosphate + Adenosyl cobinamide  (cytosol)
   Genes: B1H42_02215

3. Adenosyl cobinamide kinase, EC 2.7.1.156
   Adenosyl cobinamide + ATP => Adenosyl cobinamide phosphate + ADP + H+  (cytosol)

4. Adenosyl cobinamide phosphate guanyltransferase, EC 2.7.7.62
   Adenosyl cobinamide phosphate + GTP => Adenosylcobinamide-GDP + PPi + H+  (cytosol)

5. Adenosylcobalamin 5'-phosphate synthase, EC 2.7.8.26
   Adenosylcobinamide-GDP + alpha-Ribazole => H+ + Calomide + GMP  (cytosol)

6. Coproporphyrinogen:oxygen oxidoreductase(decarboxylating), EC 1.3.3.3
   O2 + 2 H+ + CoproporphyrinogenIII <=> 2 H2O + 2 CO2 + ProtoporphyrinogenIX  (cytosol)
   Genes: B1H42_06370

7. Nicotinate-nucleotide:dimethylbenzimidazole phospho-D-ribosyltransferase, EC 2.4.2.21
   Nicotinate ribonucleotide + Dimethylbenzimidazole => H+ + alpha-Ribazole 5'-phosphate + Niacin  (cytosol)

8. alpha-ribazole 5-phosphate phosphatase, EC 3.1.3.73
   H2O + alpha-Ribazole 5'-phosphate => alpha-Ribazole + Phosphate  (cytosol)

9. Fe(II):oxygen oxidoreductase, EC 1.16.3.1
   2 H2O + 4 fe3 => 4 H+ + 4 Fe2+ + O2  (cytosol)

10. S-Adenosyl-L-methionine:uroporphyrin-III C-methyltransferase, EC 4.99.1.4
   Fe2+ + Sirohydrochlorin => 2 H+ + Siroheme  (cytosol)

11. Uroporphyrinogen-III carboxy-lyase, EC 4.1.1.37
   4 CO2 + CoproporphyrinogenIII => UroporphyrinogenIII + 4 H+  (cytosol)

12. S-Adenosyl-L-methionine:uroporphyrin-III C-methyltransferase, EC 2.1.1.107
   2 S-Adenosyl-L-methionine + UroporphyrinogenIII => Precorrin 2 + 2 S-Adenosyl-homocysteine + H+  (cytosol)

13. S-Adenosyl-L-methionine:uroporphyrin-III C-methyltransferase, EC 1.3.1.76
   Precorrin 2 + NAD => Sirohydrochlorin + 2 H+ + NADH  (cytosol)

14. protoheme ferro-lyase (protoporphyrin-forming), EC 4.99.1.1
   Heme + 2 H+ => Fe2+ + Protoporphyrin  (cytosol)

15. Protoporphyrinogen-IX:oxygen oxidoreductase, EC 1.3.3.4
   6 H2O + 2 Protoporphyrin => 2 ProtoporphyrinogenIX + 3 O2  (cytosol)

16. L-Glutamate:tRNA(Glu) ligase (AMP-forming), EC 6.1.1.24, 6.1.1.17
   ATP + L-Glutamate + tRNA-Glu => PPi + AMP + H+ + L-Glutamyl-tRNA-Glu  (cytosol)
   Genes: B1H42_06210

17. L-glutamate-semialdehyde: NADP+ oxidoreductase(L-glutamyl-tRNA(Glu)-forming), EC 1.2.1.70
   NADPH + H+ + L-Glutamyl-tRNA-Glu <=> NADP + L-Glutamate1-semialdehyde + tRNA-Glu  (cytosol)
   Genes: B1H42_02570

Subsystem: Porphyrin and chlorophyll metabolism